A KEGG organism pathway
Organism: Haemophilus influenzae 723 (Prokaryotes > Bacteria > other Gammaproteobacteria > Haemophilus)
Projected from a reference pathway through KEGG orthologs, so not all of it need apply to this organism.

Interactions and regulation (reference wiring, genes placed by orthology)
Orthophosphate is linked to the complex of pstB + pstA + pstC + pstS (relation type not given).
4-Amino-5-hydroxymethyl-2-methylpyrimidine/N-Formyl-4-amino-5-aminomethyl-2-methylpyrimidine is linked to the complex of ssuB + ssuC + NTHI723_01331 [thiY] (relation type not given).
L-Arginine is linked to the complex of artP + artQ + artM + artI (relation type not given).
Spermidine/Putrescine is linked to the complex of potA + potB + ydcV + potD_1/potD_2 (relation type not given).
Thiamine is linked to the complex of thiQ + NTHI723_00606 [thiP] + thiB (relation type not given).
Fe3+ is linked to the complex of fbpC2 + NTHI723_01614 [afuB] + hFbpA (relation type not given).
Molybdate is linked to the complex of cysA + modB + modA (relation type not given).
L-Cystine is linked to the complex of tcyC + tcyB + NTHI723_00559 [tcyA] (relation type not given).
Lipoprotein is linked to the complex of lolD + lolC/lolE (relation type not given).
Lipopolysaccharide is linked to the complex of lptB + lptG + lptF (relation type not given).
Heme is linked to the complex of ccmA + ccmB + ccmC (relation type not given).
D-Methionine is linked to the complex of metN + metI_1 + metQ (relation type not given).
Oligopeptide is linked to the complex of gsiA_6 + gsiA_5 + oppC + oppB + oppA_1 (relation type not given).
Dipeptide/Heme/5-Aminolevulinate is linked to the complex of gsiA_4 + gsiA_3 + dppC + dppB + hbpA_2 (relation type not given).
Phospholipid is linked to the complex of NTHI723_00552 [mlaF] + mlaE + NTHI723_00555 [mlaC] + mlaD + NTHI723_00556 [mlaB] (relation type not given).
Zinc cation is linked to the complex of znuC + znuB + znuA (relation type not given).
Fe2+/Manganese is linked to the complex of fhuC + mntB_2 + mntB_1 + yfeA (relation type not given).
Methyl beta-D-galactoside is linked to the complex of mglA + mglC + mglB (relation type not given).
AI-2/D-Ribose/D-Xylose is linked to the complex of rbsA + rbsC + rbsB (relation type not given).
Cobalt ion is linked to the complex of NTHI723_00400 [cbiQ] + NTHI723_00401 [cbiM] + cbiO (relation type not given).
Nickel is linked to the complex of NTHI723_00400 [cbiQ] + NTHI723_00401 [cbiM] + cbiO + NTHI723_00403 [cbiK] (relation type not given).

Genes
NTHI723_01331: Putative thiamine biosynthesis protein [K15598]
ssuC (NTHI723_01332): Putative aliphatic sulfonates transport permease protein ssuC [K15599]
ssuB (NTHI723_01333): Aliphatic sulfonates import ATP-binding protein SsuB [K15600]
modA (NTHI723_01773): Molybdate-binding periplasmic protein precursor [K02020]
modB (NTHI723_01774): Molybdenum transport system permease protein modB [K02018]
cysA (NTHI723_01775): Sulfate/thiosulfate import ATP-binding protein CysA [K02017; EC 7.3.2.5]
hFbpA (NTHI723_01615): iron-utilization periplasmic protein [K02012]
NTHI723_01614: thiamine transporter membrane protein [K02011]
fbpC2 (NTHI723_01613): Fe(3+) ions import ATP-binding protein FbpC 2 [K02010; EC 7.2.2.7]
thiB (NTHI723_00607): Thiamine-binding periplasmic protein precursor [K02064]
NTHI723_00606: thiamine transporter membrane protein [K02063]
thiQ (NTHI723_00605): Thiamine import ATP-binding protein ThiQ [K02062; EC 7.6.2.15]
potD_1 (NTHI723_00236): Spermidine/putrescine-binding periplasmic protein precursor [K11069]
potD_2 (NTHI723_01194): Spermidine/putrescine-binding periplasmic protein precursor [K11069]
ydcV (NTHI723_00235): Inner membrane ABC transporter permease protein ydcV [K11070]
potB (NTHI723_00234): Spermidine/putrescine transport system permease protein PotB [K11071]
potA (NTHI723_00233): Spermidine/putrescine import ATP-binding protein PotA [K11072; EC 7.6.2.11]
NTHI723_00555: hypothetical protein [K07323]
mlaD (NTHI723_00554): putative phospholipid ABC transporter-binding protein mlaD [K02067]
mlaE (NTHI723_00553): putative phospholipid ABC transporter permease protein mlaE [K02066]
NTHI723_00556: putative NTP binding protein (contains STAS domain) [K07122]
NTHI723_00552: putative ABC transporter ATP-binding protein [K02065]
rbsB (NTHI723_01188): D-ribose-binding periplasmic protein precursor [K10439]
rbsC (NTHI723_01189): Ribose transport system permease protein rbsC [K10440]
rbsA (NTHI723_01190): Ribose import ATP-binding protein RbsA [K10441; EC 7.5.2.7]
rbsD (NTHI723_01191): D-ribose pyranase [K06726; EC 5.4.99.62]
mglB (NTHI723_00786): D-galactose/D-glucose-binding protein [K10540]
mglC (NTHI723_00784): Galactoside transport system permease protein mglC [K10541]
mglA (NTHI723_00785): Galactose/methyl galactoside import ATP-binding protein MglA [K10542; EC 7.5.2.11]
pstS (NTHI723_00194): Phosphate-binding protein pstS precursor [K02040]
pstC (NTHI723_00195): Phosphate transport system permease protein pstC [K02037]
pstA (NTHI723_00196): Phosphate transport system permease protein pstA [K02038]
pstB (NTHI723_00197): Phosphate import ATP-binding protein PstB [K02036; EC 7.3.2.1]
artI (NTHI723_00467): ABC transporter arginine-binding protein precursor [K09997]
artM (NTHI723_00469): Arginine ABC transporter permease protein ArtM [K09998]
artQ (NTHI723_00468): Arginine ABC transporter permease protein ArtQ [K09999]
artP (NTHI723_00466): Arginine transport ATP-binding protein ArtP [K10000; EC 7.4.2.1]
NTHI723_00559: putative amino-acid ABC transporter-binding protein precursor [K02424]
tcyB (NTHI723_00560): L-cystine transport system permease protein tcyB [K10009]
tcyC (NTHI723_00561): L-cystine import ATP-binding protein TcyC [K10010; EC 7.4.2.1]
metQ (NTHI723_00948): 28 kDa outer membrane protein [K02073]
metI_1 (NTHI723_00947): D-methionine transport system permease protein metI [K02072]
metN (NTHI723_00946): Methionine import ATP-binding protein MetN [K02071]
oppA_1 (NTHI723_00518): Periplasmic oligopeptide-binding protein precursor [K15580]
oppB (NTHI723_00519): Oligopeptide transport system permease protein oppB [K15581]
oppC (NTHI723_00520): Oligopeptide transport system permease protein oppC [K15582]
gsiA_5 (NTHI723_00521): Glutathione import ATP-binding protein GsiA [K15583]
gsiA_6 (NTHI723_00522): Glutathione import ATP-binding protein GsiA [K10823]
hbpA_2 (NTHI723_00756): Hemin-binding lipoprotein [K12368]
dppB (NTHI723_00460): Dipeptide transport system permease protein dppB [K12369]
dppC (NTHI723_00461): Dipeptide transport system permease protein dppC [K12370]
gsiA_3 (NTHI723_00462): Glutathione import ATP-binding protein GsiA [K12371]
gsiA_4 (NTHI723_00463): Glutathione import ATP-binding protein GsiA [K12372]
hbpA_1 (NTHI723_00421): Hemin-binding lipoprotein [K19226]
sapB_1 (NTHI723_00422): Peptide transport system permease protein sapB [K19227]
sapC (NTHI723_00423): Peptide transport system permease protein sapC [K19228]
gsiA_1 (NTHI723_00424): Glutathione import ATP-binding protein GsiA [K19229]
gsiA_2 (NTHI723_00425): Glutathione import ATP-binding protein GsiA [K19230]
znuA (NTHI723_01584): High-affinity zinc uptake system protein znuA precursor [K09815]
znuB (NTHI723_01280): High-affinity zinc uptake system membrane protein znuB [K09816]
znuC (NTHI723_01279): Zinc import ATP-binding protein ZnuC [K09817; EC 7.2.2.20]
yfeA (NTHI723_01326): periplasmic iron-binding protein precursor [K11604]
mntB_1 (NTHI723_01328): Manganese transport system membrane protein mntB [K11605]
mntB_2 (NTHI723_01329): Manganese transport system membrane protein mntB [K11606]
fhuC (NTHI723_01327): Iron(3+)-hydroxamate import ATP-binding protein FhuC [K11607]
NTHI723_00401: cobalt transport protein CbiM [K02007]
NTHI723_00400: ABC-type cobalt transport system, permease component CbiQ [K02008]
cbiO (NTHI723_00399): Cobalt import ATP-binding protein CbiO [K02006]
NTHI723_00403: hypothetical protein [K10094]
NTHI723_00402: hypothetical protein [K16915]
lolC (NTHI723_00020): Lipoprotein-releasing system transmembrane protein lolC [K09808]
lolE (NTHI723_00027): Lipoprotein-releasing system transmembrane protein lolE [K09808]
lolD (NTHI723_00026): Lipoprotein-releasing system ATP-binding protein LolD [K09810; EC 7.6.2.-]
ccmD (NTHI723_00547): Cytochrome c-type biogenesis protein CcmD [K02196]
ccmC (NTHI723_00548): Cytochrome c-type biogenesis protein CcmC [K02195]
ccmB (NTHI723_00549): Cytochrome c-type biogenesis protein CcmB [K02194]
ccmA (NTHI723_00550): Cytochrome c biogenesis ATP-binding export protein CcmA [K02193; EC 7.6.2.5]
lptF (NTHI723_01762): Lipopolysaccharide export system permease protein lptF [K07091]
lptG (NTHI723_01763): Lipopolysaccharide export system permease protein lptG [K11720]
lptB (NTHI723_00496): Lipopolysaccharide export system ATP-binding protein LptB [K06861; EC 7.5.2.5]
ftsX (NTHI723_00840): Cell division protein FtsX [K09811]
ftsE (NTHI723_00841): Cell division ATP-binding protein FtsE [K09812]
msbA_2 (NTHI723_01655): Lipid A export ATP-binding/permease protein MsbA [K11085; EC 7.5.2.6]
NTHI723_00585: Putative multidrug export ATP-binding/permease protein [K18893]
NTHI723_00488: putative ABC transporter ATP-binding protein [K16012]
cydD (NTHI723_00487): ATP-binding/permease protein CydD [K16013]
yddA (NTHI723_01681): Inner membrane ABC transporter ATP-binding protein [K02471]

The pathway described above: ABC transporters - Haemophilus influenzae 723
KEGG pathway hix02010
Class: Environmental Information Processing > Membrane transport

The ATP-binding cassette (ABC) transporters form one of the largest known protein families, and are widespread in bacteria, archaea, and eukaryotes. They couple ATP hydrolysis to active transport of a wide variety of substrates such as ions, sugars, lipids, sterols, peptides, proteins, and drugs. The structure of a prokaryotic ABC transporter usually consists of three components; typically two integral membrane proteins each having six transmembrane segments, two peripheral proteins that bind and hydrolyze ATP, and a periplasmic (or lipoprotein) substrate-binding protein. Many of the genes for the three components form operons as in fact observed in many bacterial and archaeal genomes. On the other hand, in a typical eukaryotic ABC transporter, the membrane spanning protein and the ATP-binding protein are fused, forming a multi-domain protein with the membrane-spanning domain (MSD) and the nucleotide-binding domain (NBD).
